Glycolysis/gluconeogenesis in Cutibacterium acnes HL053PA2
Subsystem of AGORA2 Cutibacterium acnes HL053PA2, a genome-scale metabolic model of Cutibacterium acnes HL053PA2, version 2.01. It holds 34 reactions and 54 genes.

1. 6-phospho-beta-glucosidase (6PHBG), EC 3.2.1.86
   H2O + Salicin 6-phosphate → 2-(Hydroxymethyl)phenol + D-Glucose 6-phosphate  (cytosol)
   Genes: WP_002515923.1 or WP_002517936.1 or HMPREF9565_RS03705 or HMPREF9565_RS07745
   MetaNetX MNXR68225

2. alpha-D-Glucose 6-phosphate ketol-isomerase (G6PI), EC 5.3.1.9
   D-Glucose 6-phosphate ⇌ beta-D-glucose 6-phosphate  (cytosol)
   Genes: HMPREF9565_RS09290 or WP_002516362.1
   MetaNetX MNXR69084

3. beta-D-Glucose 6-phosphate ketol-isomerase (G6PI3), EC 5.3.1.9
   beta-D-glucose 6-phosphate ⇌ D-Fructose 6-phosphate  (cytosol)
   Genes: WP_002516362.1 or HMPREF9565_RS09290
   MetaNetX MNXR82946

4. Phosphofructokinase (PFK), EC 2.7.1.11
   ATP + D-Fructose 6-phosphate → ADP + D-Fructose 1,6-bisphosphate + H+  (cytosol)
   Genes: 765067.3.1265_24.peg or 765067.3.780_22.peg
   MetaNetX MNXR102507

5. Fructose-Bisphosphate Aldolase (FBA), EC 4.1.2.13
   D-Fructose 1,6-bisphosphate ⇌ Dihydroxyacetone phosphate + Glyceraldehyde 3-phosphate  (cytosol)
   Genes: 765067.3.513_4.peg or 765067.3.526_5.peg
   Rhea 14732; KEGG R01068; MetaNetX MNXR99459

6. Triose-Phosphate Isomerase (TPI), EC 5.3.1.1
   Dihydroxyacetone phosphate ⇌ Glyceraldehyde 3-phosphate  (cytosol)
   Genes: 765067.3.1968_45.peg
   KEGG R01015; MetaNetX MNXR104918

7. Glyceraldehyde-3-Phosphate Dehydrogenase (GAPD), EC 1.2.1.12, 1.2.1.59
   Glyceraldehyde 3-phosphate + NAD+ + phosphate ⇌ 3-Phospho-D-glyceroyl phosphate + H+ + NADH  (cytosol)
   Genes: 765067.3.1970_11.peg
   Rhea 10303; KEGG R01061; MetaNetX MNXR100040

8. Diphosphoglyceromutase (DPGM), EC 5.4.2.4
   3-Phospho-D-glyceroyl phosphate ⇌ 2,3-bisphosphonato-D-glycerate(5-) + H+  (cytosol)
   Genes: WP_002543065.1
   MetaNetX MNXR97765

9. Phosphoglycerate Kinase (PGK), EC 2.7.2.3
   3-Phospho-D-glycerate + ATP ⇌ 3-Phospho-D-glyceroyl phosphate + ADP  (cytosol)
   Genes: 765067.3.1969_30.peg
   Rhea 14804; KEGG R01512; MetaNetX MNXR102538

10. Pyrophosphate--fructose 6-phosphate 1-phosphotransferase, beta subunit (EC 2.7.1.90) (PFK(ppi))
   D-Fructose 6-phosphate + Diphosphate → D-Fructose 1,6-bisphosphate + H+ + phosphate  (cytosol)
   Genes: 765067.3.1693_26.peg
   MetaNetX MNXR83628

11. Glucose-6-Phosphate Isomerase (PGI), EC 5.3.1.9
   D-Glucose 6-phosphate ⇌ D-Fructose 6-phosphate  (cytosol)
   Genes: 765067.3.413_27.peg
   MetaNetX MNXR102535

12. Phosphoglucomutase (PGMT), EC 5.4.2.2, 5.4.2.5, 5.4.2.8
   D-Glucose 1-phosphate ⇌ D-Glucose 6-phosphate  (cytosol)
   Genes: HMPREF9565_RS03510
   KEGG R08639; MetaNetX MNXR102548

13. Salicin 6 phosphate glucohydrolase (6PHBG2), EC 3.2.1.86
   H2O + Salicin 6-phosphate → 2-(Hydroxymethyl)phenol + beta-D-glucose 6-phosphate  (cytosol)
   Genes: (WP_002515923.1 or WP_002517936.1 or HMPREF9565_RS07745 or HMPREF9565_RS03705) or (WP_002517936.1 or HMPREF9565_RS07745 or HMPREF9565_RS03705 or WP_002515923.1)
   MetaNetX MNXR54928

14. Arbutin 6-phosphate glucohydrolase (AB6PGH), EC 3.2.1.86
   Arbutin 6-phosphate + H2O → D-Glucose 6-phosphate + Hydroquinone  (cytosol)
   Genes: WP_002515923.1 or WP_002517936.1 or HMPREF9565_RS07745 or HMPREF9565_RS03705
   MetaNetX MNXR80352

15. Arbutin 6-phosphate glucohydrolase (AB6PGH2), EC 3.2.1.86
   Arbutin 6-phosphate + H2O → beta-D-glucose 6-phosphate + Hydroquinone  (cytosol)
   Genes: (WP_002515923.1 or WP_002517936.1 or HMPREF9565_RS07745 or HMPREF9565_RS03705) or (WP_002517936.1 or HMPREF9565_RS03705 or HMPREF9565_RS07745 or WP_002515923.1)
   MetaNetX MNXR79708

16. alcohol dehydrogenase (ethanol) (ALCD2x), EC 1.1.1.1, 1.1.1.71
   Ethanol + NAD+ ⇌ Acetaldehyde + H+ + NADH  (cytosol)
   Genes: (HMPREF9565_RS03360 or WP_002520084.1 or WP_002515577.1 or HMPREF9565_RS07915 or HMPREF9565_RS08885 or HMPREF9565_RS05430) or (HMPREF9565_RS03360 or HMPREF9565_RS08885 or HMPREF9565_RS07915 or WP_002520084.1 or WP_002515577.1 or HMPREF9565_RS05430)
   Rhea 25293; KEGG R00754; MetaNetX MNXR95725

17. Aldehyde Dehydrogenase (Acetaldehyde, NAD) (ALDD2x), EC 1.2.1.3, 1.2.1.5
   Acetaldehyde + H2O + NAD+ → Acetate + 2 H+ + NADH  (cytosol)
   Genes: WP_002516030.1
   Rhea 25297; KEGG R00710; MetaNetX MNXR95749

18. Acetyl Coenzyme A Synthetase (ACS), EC 6.2.1.1
   Acetate + ATP + CoA → Acetyl-CoA + AMP + Diphosphate  (cytosol)
   Genes: HMPREF9565_RS12830 or HMPREF9565_RS02560 or HMPREF9565_RS02555
   Rhea 23179; KEGG R00235; MetaNetX MNXR95413

19. 6-phospho-beta-glucosidase (BGLA1), EC 3.2.1.86
   6-Phospho-beta-D-glucosyl-(1,4)-D-glucose + H2O → D-Glucose 6-phosphate + D-glucose  (cytosol)
   Genes: (WP_002517936.1 or HMPREF9565_RS07745 or HMPREF9565_RS03705 or WP_002515923.1) or (WP_002517936.1 or HMPREF9565_RS03705 or HMPREF9565_RS07745 or WP_002515923.1)
   MetaNetX MNXR93692

20. aldose 1-epimerase (glucose), reversible (GALM1r), EC 5.1.3.3
   beta D-glucose ⇌ D-glucose  (cytosol)
   Genes: HMPREF9565_RS03060 or WP_002526159.1 or WP_002515534.1
   MetaNetX MNXR93728

21. Hexokinase (D-Glucose:ATP) (HEX1), EC 2.7.1.1, 2.7.1.2
   ATP + D-glucose → ADP + D-Glucose 6-phosphate + H+  (cytosol)
   Genes: WP_002515305.1
   Rhea 17828; KEGG R00299; MetaNetX MNXR100612

22. Enolase (ENO), EC 4.2.1.11
   D-Glycerate 2-phosphate ⇌ H2O + Phosphoenolpyruvate  (cytosol)
   Genes: 765067.3.1257_3.peg
   Rhea 10167; KEGG R00658; MetaNetX MNXR97932

23. Pyruvate Kinase (PYK), EC 2.7.1.40
   ADP + H+ + Phosphoenolpyruvate → ATP + Pyruvate  (cytosol)
   Genes: 765067.3.2017_36.peg
   Rhea 18160; KEGG R00200; MetaNetX MNXR103371

24. Pyruvate,phosphate dikinase. (PPDK), EC 2.7.9.1
   ATP + phosphate + Pyruvate → AMP + H+ + Phosphoenolpyruvate + Diphosphate  (cytosol)
   Genes: HMPREF9565_RS08945 or WP_002519679.1
   MetaNetX MNXR4389

25. fructose-1-phosphate kinase (FRUK), EC 2.7.1.56
   ATP + D-Fructose 1-phosphate → ADP + D-Fructose 1,6-bisphosphate + H+  (cytosol)
   Genes: ((HMPREF9565_RS07305 or WP_002517521.1) and unknown gene) or (WP_002522655.1 or HMPREF9565_RS08460 or WP_002526088.1 or HMPREF9565_RS05000)
   MetaNetX MNXR2301

26. glucose-1-phosphate adenylyltransferase (GLGC), EC 2.7.7.27
   ATP + D-Glucose 1-phosphate + H+ → ADP alpha-D-glucoside(2-) + Diphosphate  (cytosol)
   Genes: unknown gene and (WP_002515129.1 or HMPREF9565_RS01315)
   MetaNetX MNXR33815

27. ATPD-glucose 6-phosphotransferase (HEXb), EC 2.7.1.1
   ATP + beta D-glucose → ADP + beta-D-glucose 6-phosphate + H+  (cytosol)
   Genes: WP_002515305.1
   MetaNetX MNXR5673

28. Bifurcating L-Lactate Dehydrogenase (LDH_L2)
   L-lactate [cytosol] + NAD+ [cytosol] → H+ [extracellular space] + NADH [cytosol] + Pyruvate [cytosol]

29. pyruvate dehydrogenase (dihydrolipoamide dehydrogenase) (PDHc), EC 1.8.1.4
   dihydrolipoamide + NAD+ → H+ + lipoamide + NADH  (cytosol)
   Genes: HMPREF9565_RS00855 or (HMPREF9565_RS04105 or HMPREF9565_RS11205)
   MetaNetX MNXR55548

30. 3-Phospho-D-erythronate hydro-lyase (PEHL)
   3-Phospho-D-erythronate ⇌ H2O + Phosphoenol-4-deoxy-3-tetrulosonate  (cytosol)
   Genes: HMPREF9565_RS02520 or WP_002515608.1

31. Phosphofructokinase (PFK_2), EC 2.7.1.11
   ATP + D-Tagatose 6-phosphate → ADP + H+ + D-Tagatose 1,6-biphosphate  (cytosol)
   Genes: (unknown gene and (WP_002517521.1 or HMPREF9565_RS07305)) or (HMPREF9565_RS07580 or WP_011183599.1 or WP_002526097.1) or WP_002525932.1 or (HMPREF9565_RS08460 or WP_002522655.1 or WP_002526088.1 or HMPREF9565_RS05000)
   MetaNetX MNXR4173

32. Phosphoglycerate Mutase (PGM), EC 5.4.2.1, 5.4.2.11, 5.4.2.12
   D-Glycerate 2-phosphate ⇌ 3-Phospho-D-glycerate  (cytosol)
   Genes: 765067.3.1060_33.peg
   Rhea 15904; KEGG R01518; MetaNetX MNXR102547

33. D-Glycerate-3-phosphate phosphohydrolase (GLY3PPH)
   3-Phospho-D-glycerate + H2O → D-glycerate + phosphate  (cytosol)
   Genes: HMPREF9565_RS04905

34. D-Glyceraldehyde:NAD+ Oxidoreductase Ec:1.2.1.3 (r0392)
   D-Glyceraldehyde + H2O + NAD+ ⇌ D-glycerate + 2 H+ + NADH  (cytosol)
   Genes: WP_002516030.1
   MetaNetX MNXR2740

Genes: WP_002515923.1, WP_002517936.1, HMPREF9565_RS03705, HMPREF9565_RS07745, HMPREF9565_RS12830, HMPREF9565_RS02560, HMPREF9565_RS02555, HMPREF9565_RS03360, WP_002520084.1, WP_002515577.1, HMPREF9565_RS07915, HMPREF9565_RS08885, HMPREF9565_RS05430, WP_002516030.1, WP_002543065.1, 765067.3.1257_3.peg, 765067.3.513_4.peg, 765067.3.526_5.peg, HMPREF9565_RS07305, WP_002517521.1, WP_002522655.1, HMPREF9565_RS08460, WP_002526088.1, HMPREF9565_RS05000, HMPREF9565_RS09290, WP_002516362.1, HMPREF9565_RS03060, WP_002526159.1, WP_002515534.1, 765067.3.1970_11.peg, WP_002515129.1, HMPREF9565_RS01315, HMPREF9565_RS04905, WP_002515305.1, HMPREF9565_RS00855, HMPREF9565_RS04105, HMPREF9565_RS11205, HMPREF9565_RS02520, WP_002515608.1, 765067.3.1265_24.peg, 765067.3.780_22.peg, 765067.3.1693_26.peg, HMPREF9565_RS07580, WP_011183599.1, WP_002526097.1, WP_002525932.1, 765067.3.413_27.peg, 765067.3.1969_30.peg, 765067.3.1060_33.peg, HMPREF9565_RS03510, HMPREF9565_RS08945, WP_002519679.1, 765067.3.2017_36.peg, 765067.3.1968_45.peg